Benzoate degradation - Salmonella enterica subsp. enterica serovar Enteritidis P125109
KEGG pathway set00362
Organism: Salmonella enterica subsp. enterica serovar Enteritidis P125109 (Prokaryotes > Bacteria > Enterobacteria > Salmonella)
The steps and any description are KEGG's general ones. This genome's genes are matched to them by orthology.
Class: Metabolism > Xenobiotics biodegradation and metabolism

[Reactions]
- 3-Oxoadipyl-CoA => Succinyl-CoA + Acetyl-CoA. Succinyl-CoA + Acetyl-CoA <=> CoA + 3-Oxoadipyl-CoA (R00829, EC 2.3.1.16). Catalysed by acetyl-CoA acyltransferase: yfcY (SEN2371), fadA (SEN3776).
- 3-Hydroxypimeloyl-CoA => 3-Oxopimeloyl-CoA. 3-Hydroxypimeloyl-CoA + NAD+ <=> 3-Oxopimeloyl-CoA + NADH + H+ (R05305, EC 1.1.1.35). Catalysed by 3-hydroxyacyl-CoA dehydrogenase / enoyl-CoA hydratase / 3-hydroxybutyryl-CoA epimerase: yfcX (SEN2370); 3-hydroxyacyl-CoA dehydrogenase / enoyl-CoA hydratase / 3-hydroxybutyryl-CoA epimerase / enoyl-CoA isomerase: fadB (SEN3777).
- 3-Oxopimeloyl-CoA => Glutaryl-CoA. 3-Oxopimeloyl-CoA + CoA <=> Glutaryl-CoA + Acetyl-CoA (R05586, EC 2.3.1.16). Catalysed by acetyl-CoA acyltransferase: yfcY, fadA.
- Crotonoyl-CoA => (S)-3-Hydroxybutanoyl-CoA. (S)-3-Hydroxybutanoyl-CoA <=> Crotonoyl-CoA + H2O (R03026, EC 4.2.1.17). Catalysed by 3-hydroxyacyl-CoA dehydrogenase / enoyl-CoA hydratase / 3-hydroxybutyryl-CoA epimerase: yfcX; 3-hydroxyacyl-CoA dehydrogenase / enoyl-CoA hydratase / 3-hydroxybutyryl-CoA epimerase / enoyl-CoA isomerase: fadB.
- Acetoacetyl-CoA => Acetyl-CoA. 2 Acetyl-CoA <=> CoA + Acetoacetyl-CoA (R00238, EC 2.3.1.16, 2.3.1.9). Catalysed by acetyl-CoA C-acetyltransferase: yqeF (SEN2862); acetyl-CoA acyltransferase: yfcY, fadA.
- Glutaconyl-1-CoA => Crotonoyl-CoA. Glutaconyl-1-CoA <=> Crotonoyl-CoA + CO2 (R03028, EC 1.3.8.6, 7.2.4.5). Catalysed by carboxybiotin decarboxylase: SEN0055, SEN0713, SEN3184.
- 3-Hydroxybenzoate => 2,5-Dihydroxybenzoate. 3-Hydroxybenzoate + Oxygen + NADH + H+ <=> 2,5-Dihydroxybenzoate + NAD+ + H2O (R02589, EC 1.14.13.24). Catalysed by 3-hydroxybenzoate 6-monooxygenase: SEN2168.
